iCHO3K_cho_prod_generic_unblocked (LewisLabUCSD/iCHO3K): Alanine and Aspartate Metabolism
Organism: an organism or community that the file does not name
13 reactions and 14 genes.
The model file names no subsystems; reactions are grouped by the subsystem or pathway that their identifiers have in BiGG, VMH, KEGG or MetaCyc, so a group may be only a fragment of its pathway.

1. alanine-glyoxylate transaminase (irreversible), mitochondrial, EC 2.6.1.44
   l-alanine + glyoxylate → glycine + pyruvate  (mitochondrion)
   Genes: 100759906

2. alanine-glyoxylate transaminase (irreversible), (peroxisomal), EC 2.6.1.44
   l-alanine + glyoxylate → glycine + pyruvate  (peroxisome)
   Genes: 100771278

3. L-asparaginase (mitochondrial), EC 3.5.1.1, 3.5.1.38, 3.5.5.4
   l-asparagine + h2o → l-aspartate(1-) + ammonium  (mitochondrion)
   Genes: 100754434

4. aspartate N-acetyltransferase, mitochondrial, EC 2.3.1.17
   acetyl-coa + l-aspartate(1-) → n-acetyl-l-aspartate + CoA + H+  (mitochondrion)
   Genes: 100769399

5. aspartate transaminase, EC 2.6.1.1
   2-oxoglutarate + l-aspartate(1-) ⇌ l-glutamate(1-) + oxaloacetate  (mitochondrion)
   Genes: 100762838

6. D-aspartate oxidase, peroxisomal, EC 1.4.3.1, 1.4.3.15
   d-aspartate(1-) + h2o + o2 → hydrogen peroxide + ammonium + oxaloacetate  (peroxisome)
   Genes: 100773572

7. N-Acetyl-L-aspartate amidohydrolase, EC 3.5.1.14, 3.5.1.15
   n-acetyl-l-aspartate + h2o → acetate + l-aspartate(1-)  (cytosol)
   Genes: 100763612 or 100767695

8. asparagine synthase (glutamine-hydrolysing), EC 6.3.5.4
   l-aspartate(1-) + atp c10h12n5o13p3 + l-glutamine + h2o → amp c10h12n5o7p + l-asparagine + l-glutamate(1-) + H+ + diphosphate  (cytosol)
   Genes: 100760225

9. L-asparaginase, EC 3.5.1.1, 3.5.1.38, 3.5.5.4
   l-asparagine + h2o → l-aspartate(1-) + ammonium  (cytosol)
   Genes: 100754434

10. aspartate transaminase, EC 2.6.1.1
   2-oxoglutarate + l-aspartate(1-) ⇌ l-glutamate(1-) + oxaloacetate  (cytosol)
   Genes: 100762297 or 100750547

11. L-alanine transaminase, EC 2.6.1.2
   2-oxoglutarate + l-alanine ⇌ l-glutamate(1-) + pyruvate  (cytosol)
   Genes: 100760506 or 100768176

12. RE1473
   l-alanine + reduced glutathione ⇌ gama-l-glutamyl-l-alanine + cys gly c5h10n2o3s  (cytosol)

13. alanine racemase, EC 5.1.1.1
   l-alanine ⇌ d-alanine  (cytosol)
   Genes: 100770225